ubiquinol-8 biosynthesis (eukaryotic) in Streptococcus mitis
Subsystem of 28037.0 (lanl/friendlyNets), a genome-scale metabolic model of Streptococcus mitis. It holds 3 reactions.
The model file names no subsystems; reactions are grouped by the subsystem or pathway that their identifiers have in BiGG, VMH, KEGG or MetaCyc, so a group may be only a fragment of its pathway.

reaction | equation | compartment | EC | gene rule | PMID
RXN-9277 | NADPH + O2 + H+ + 3-Octaprenyl-4-hydroxybenzoate → 3,4-dihydroxy-5-all-trans-octaprenylbenzoate + H2O + NADP | cytosol | 1.14.13.- | - | -
3-octaprenyl-4,5-dihydroxybenzoate methyltransferase | S-Adenosyl-L-methionine + 3,4-dihydroxy-5-all-trans-octaprenylbenzoate → S-Adenosyl-homocysteine + H+ + 3-(3,7,11,15,19,23-octamethyltetracosa-2,6,10,14,18,22-hexaenyl) -4-hydroxy-5-methoxy-benzoic acid | cytosol | 2.1.1.114 | - | -
RXN-9283 | 3-(3,7,11,15,19,23-octamethyltetracosa-2,6,10,14,18,22-hexaenyl) -4-hydroxy-5-methoxy-benzoic acid + H+ → CO2 + 2-Octaprenyl-6-methoxyphenol | cytosol | 4.1.1.- | - | -